Sulfur metabolism in Escherichia coli STEC O31
Subsystem of AGORA2 Escherichia coli STEC O31, a genome-scale metabolic model of Escherichia coli STEC O31, version 2.01. It holds 8 reactions and 10 genes.

1. Adenosine phosphosulfate reductase (Menaquinol) (APSRmq), EC 1.8.4.8
   Menaquinol 8 + Phosphoadenosine phosphosulfate => 2 proton + Menaquinone 8 + adenosine 3,5-bismonophosphate(4-) + Sulfite  (cytosol)
   Genes: 754081.3.2990_12.peg

2. sulfite reductase (NADPH2) (SULRi), EC 1.8.1.2
   5 proton + 3 Nicotinamide adenine dinucleotide phosphate - reduced + Sulfite => 3 Water + Hydrogen sulfide + 3 Nicotinamide adenine dinucleotide phosphate  (cytosol)
   Genes: 754081.3.2991_14.peg or 754081.3.2992_15.peg

3. Thiosulfate Sulfurtransferase (THSFST), EC 2.8.1.1
   hydrogen cyanide + thiosulfate(2-) <=> proton + Sulfite + thiocyanate  (cytosol)
   Genes: BE44_RS06430
   MetaNetX MNXR68599

4. Sulfate adenyltransferase (SADT2), EC 2.7.7.4
   ATP + GTP + Water + sulfate => 5-adenylyl sulfate(2-) + GDP + hydrogenphosphate + Diphosphate  (cytosol)
   Genes: BE44_RS09880 and BE44_RS09885
   MetaNetX MNXR69878

5. Taurine dioxygenase (TAUDO), EC 1.14.11.17
   2-Oxoglutarate + O2 + Taurine => Aminoacetaldehyde + Carbon dioxide + proton + Sulfite + Succinate  (cytosol)
   Genes: BE44_RS22175
   MetaNetX MNXR69939

6. FMN-dependent monooxygenase taurine (TFMO2)
   Reduced FMN + O2 + Taurine => Aminoacetaldehyde + FMN + Water + proton + Sulfite  (cytosol)
   Genes: BE44_RS18980
   MetaNetX MNXR82821

7. AMP,sulfite:thioredoxin-disulfide oxidoreductase(adenosine-5-phosphosulfate-forming) (PAAMOR), EC 1.8.4.10
   Water + Phosphoadenosine phosphosulfate + Reduced thioredoxin => AMP + 2 proton + hydrogenphosphate + Sulfite + Oxidized thioredoxin  (cytosol)
   Genes: unknown gene and BE44_RS09825
   MetaNetX MNXR81713

8. Thioredoxin reductase (EC 1.8.1.9) (TRDRr)
   proton + Nicotinamide adenine dinucleotide phosphate - reduced + Oxidized thioredoxin <=> Nicotinamide adenine dinucleotide phosphate + Reduced thioredoxin  (cytosol)
   Genes: BE44_RS19215
   MetaNetX MNXR84310

Genes: 754081.3.2990_12.peg, BE44_RS09825, BE44_RS09880, BE44_RS09885, 754081.3.2991_14.peg, 754081.3.2992_15.peg, BE44_RS22175, BE44_RS18980, BE44_RS06430, BE44_RS19215